Cardiolipin Biosynthesis CL(i-12:0/i-20:0/21:0/25:0) (PW614562)

Organism: Bos taurus
Category: Metabolic
Propagated by homology from PW500302

Reactions among these elements
1. Dihydroxyacetone phosphate + NADH => Glycerol 3-phosphate + NAD; catalysed by Glycerol-3-phosphate dehydrogenase [NAD(+)], cytoplasmic (GPD1)
2. Isododecanoyl-CoA + Glycerol 3-phosphate => Coenzyme A + LysoPA(i-12:0/0:0); catalysed by Glycerol-3-phosphate acyltransferase
3. LysoPA(i-12:0/0:0) + Isoeicosanoyl-CoA => PA(i-12:0/i-20:0) + Coenzyme A; catalysed by 1-Acyl-sn-glycerol-3-phosphate acyltransferase epsilon
4. Cytidine triphosphate + PA(i-12:0/i-20:0) => Pyrophosphate + CDP-DG(i-12:0/i-20:0); catalysed by Phosphatidate cytidylyltransferase 2
5. CDP-DG(i-12:0/i-20:0) + Glycerol 3-phosphate => PGP(i-12:0/i-20:0) + Cytidine monophosphate; catalysed by CDP-diacylglycerol--glycerol-3-phosphate 3-phosphatidyltransferase, mitochondrial

Proteins
Glycerol-3-phosphate dehydrogenase [NAD(+)], cytoplasmic (GPD1, Q5EA88); Glycerol-3-phosphate dehydrogenase [NAD(+)], cytoplasmic (GPD1, Q2HJE6); Phosphatidate cytidylyltransferase 2 (CDS2, A0JNC1); CDP-diacylglycerol--glycerol-3-phosphate 3-phosphatidyltransferase, mitochondrial (PGS1, Q2KJ28); Glycerol-3-phosphate acyltransferase; 1-Acyl-sn-glycerol-3-phosphate acyltransferase epsilon; Phosphatidylglycerophosphatase and protein-tyrosine phosphatase 1; Cardiolipin synthase

Genes in the diagram
GPAM, AGPAT4, PTPMT1, CRLS1

Metabolites
CDP-DG(i-12:0/i-20:0); Coenzyme A; Cytidine monophosphate; Cytidine triphosphate; Dihydroxyacetone phosphate; Glycerol 3-phosphate; Hydrogen Ion; Isododecanoyl-CoA; Isoeicosanoyl-CoA; LysoPA(i-12:0/0:0); NAD; NADH; PA(i-12:0/i-20:0); PG(16:0/16:0); PGP(i-12:0/i-20:0); Phosphate; Pyrophosphate; Water

Summary
Cardiolipin (CL) is an important component of the inner mitochondrial membrane where it constitutes about 20% of the total lipid composition. It is essential for the optimal function of numerous enzymes that are involved in mitochondrial energy metabolism (Wikipedia). Cardiolipin biosynthesis occurs mainly in the mitochondria, but there also exists an alternative synthesis route for CDP-diacylglycerol that takes place in the endoplasmic reticulum. This second route may supplement this pathway. All membrane-localized enzymes are coloured dark green in the image. First, dihydroxyacetone phosphate (or glycerone phosphate) from glycolysis is used by the cytosolic enzyme glycerol-3-phosphate dehydrogenase [NAD(+)] to synthesize sn-glycerol 3-phosphate. Second, the mitochondrial outer membrane enzyme glycerol-3-phosphate acyltransferase esterifies an acyl-group to the sn-1 position of sn-glycerol 3-phosphate to form 1-acyl-sn-glycerol 3-phosphate (lysophosphatidic acid or LPA). Third, the enzyme 1-acyl-sn-glycerol-3-phosphate acyltransferase converts LPA into phosphatidic acid (PA or 1,2-diacyl-sn-glycerol 3-phosphate) by esterifying an acyl-group to the sn-2 position of the glycerol backbone. PA is then transferred to the inner mitochondrial membrane to continue cardiolipin synthesis. Fourth, magnesium-dependent phosphatidate cytidylyltransferase catalyzes the conversion of PA into CDP-diacylglycerol. Fifth, CDP-diacylglycerol--glycerol-3-phosphate 3-phosphatidyltransferase synthesizes phosphatidylglycerophosphate (PGP). Sixth, phosphatidylglycerophosphatase and protein-tyrosine phosphatase dephosphorylates PGP to form phosphatidylglycerol (PG). Last, cardiolipin synthase catalyzes the synthesis of cardiolipin by transferring a phosphatidyl group from a second CDP-diacylglycerol to PG. It requires a divalent metal cation cofactor.